One subsystem of AGORA2 Klebsiella pneumoniae UHKPC24, a genome-scale metabolic model of Klebsiella pneumoniae UHKPC24, version 2.01: 4 reactions and 4 genes.
Reactions are grouped by the subsystem they have in other AGORA2 strains.

1. NADH:hydroxylamine oxidoreductase
   Water + Nicotinamide adenine dinucleotide + Ammonium <=> 2 proton + Hydroxylamine + Nicotinamide adenine dinucleotide - reduced  (cytoplasm)
   Genes: WP_002896412.1 or HK35_RS25830

2. nitric oxide dioxygenase, EC 1.14.12.17
   Nicotinamide adenine dinucleotide - reduced + 2 Nitric oxide + 2 O2 => proton + Nicotinamide adenine dinucleotide + 2 Nitrate  (cytoplasm)
   Genes: HK35_RS22330
   MetaNetX MNXR3849

3. nitrate reductase NADPH, EC 1.7.1.3
   proton + Nicotinamide adenine dinucleotide phosphate - reduced + Nitrate => Water + Nicotinamide adenine dinucleotide phosphate + Nitrite  (cytoplasm)
   Genes: HK35_RS13105
   MetaNetX MNXR6576

4. nitric oxide dioxygenase, EC 1.14.12.17
   Nicotinamide adenine dinucleotide phosphate - reduced + 2 Nitric oxide + 2 O2 => proton + Nicotinamide adenine dinucleotide phosphate + 2 Nitrate  (cytoplasm)
   Genes: HK35_RS22330
   MetaNetX MNXR3850

Subsystem: Nitrogen metabolism